A KEGG organism pathway
Organism: Pseudomonas nunensis (Prokaryotes > Bacteria > other Gammaproteobacteria > Pseudomonas)
Genes are placed on KEGG's reference pathway by orthology. The organism may not use every step.
Only part of this genome's gene assignments is listed here.

Reaction sequence 1 (genes listed for only part of it)
Step 1: D-Fructose 6-phosphate => D-Glucosamine 6-phosphate. Reaction R00768.
Step 2: D-Glucosamine 6-phosphate => alpha-D-Glucosamine 1-phosphate. alpha-D-Glucosamine 1-phosphate <=> D-Glucosamine 6-phosphate (R02060, EC 5.4.2.10). Catalysed by phosphoglucosamine mutase: glmM (NK667_23270).
Step 3: alpha-D-Glucosamine 1-phosphate => N-Acetyl-alpha-D-glucosamine 1-phosphate. Acetyl-CoA + alpha-D-Glucosamine 1-phosphate <=> CoA + N-Acetyl-alpha-D-glucosamine 1-phosphate (R05332, EC 2.3.1.157). Catalysed by bifunctional UDP-N-acetylglucosamine pyrophosphorylase / glucosamine-1-phosphate N-acetyltransferase: glmU (NK667_27415).
Step 4: N-Acetyl-alpha-D-glucosamine 1-phosphate => UDP-N-acetyl-alpha-D-glucosamine. UTP + N-Acetyl-alpha-D-glucosamine 1-phosphate <=> Diphosphate + UDP-N-acetyl-alpha-D-glucosamine (R00416, EC 2.7.7.23). Catalysed by bifunctional UDP-N-acetylglucosamine pyrophosphorylase / glucosamine-1-phosphate N-acetyltransferase: glmU.
Step 5: UDP-N-acetyl-alpha-D-glucosamine => UDP-N-acetyl-3-(1-carboxyvinyl)-D-glucosamine. Phosphoenolpyruvate + UDP-N-acetyl-alpha-D-glucosamine <=> UDP-N-acetyl-3-(1-carboxyvinyl)-D-glucosamine + Orthophosphate (R00660, EC 2.5.1.7). Catalysed by UDP-N-acetylglucosamine 1-carboxyvinyltransferase: murA (NK667_22790).
Step 6: UDP-N-acetyl-3-(1-carboxyvinyl)-D-glucosamine => UDP-N-acetylmuramate. UDP-N-acetylmuramate + NAD+ <=> UDP-N-acetyl-3-(1-carboxyvinyl)-D-glucosamine + NADH + H+ (R03191, EC 1.3.1.98). Catalysed by UDP-N-acetylmuramate dehydrogenase: murB (NK667_03495). Alternatively: UDP-N-acetylmuramate + NADP+ <=> UDP-N-acetyl-3-(1-carboxyvinyl)-D-glucosamine + NADPH + H+ (R03192, EC 1.3.1.98). Catalysed by UDP-N-acetylmuramate dehydrogenase: murB.

Reaction sequence 2
Step 1: alpha-D-Glucose => alpha-D-Glucose 6-phosphate. ATP + alpha-D-Glucose <=> ADP + alpha-D-Glucose 6-phosphate (R01786, EC 2.7.1.2). Catalysed by glucokinase: NK667_02415.
Step 2: alpha-D-Glucose 6-phosphate => D-Glucose 1-phosphate. D-Glucose 1-phosphate <=> alpha-D-Glucose 6-phosphate (R00959, EC 5.4.2.2). Catalysed by phosphoglucomutase: pgm (NK667_11420).
Step 3: D-Glucose 1-phosphate => UDP-glucose. UTP + D-Glucose 1-phosphate <=> Diphosphate + UDP-glucose (R00289, EC 2.7.7.9). Catalysed by UTP--glucose-1-phosphate uridylyltransferase: galU (NK667_10130), galU (NK667_17335).

Reaction sequence 3 (genes listed for only part of it)
Step 1: UDP-glucose => UDP-glucuronate. Reaction R00286.
Step 2: UDP-glucuronate => UDP-L-Ara4O. UDP-glucuronate + NAD+ <=> UDP-L-Ara4O + CO2 + NADH + H+ (R07658, EC 1.1.1.305). Catalysed by UDP-4-amino-4-deoxy-L-arabinose formyltransferase / UDP-glucuronic acid dehydrogenase (UDP-4-keto-hexauronic acid decarboxylating): arnA (NK667_10535).
Step 3: UDP-L-Ara4O => UDP-L-Ara4N. UDP-L-Ara4O + L-Glutamate <=> UDP-L-Ara4N + 2-Oxoglutarate (R07659, EC 2.6.1.87). Catalysed by UDP-4-amino-4-deoxy-L-arabinose-oxoglutarate aminotransferase: arnB (NK667_10545).
Step 4: UDP-L-Ara4N => UDP-L-Ara4FN. 10-Formyltetrahydrofolate + UDP-L-Ara4N <=> Tetrahydrofolate + UDP-L-Ara4FN (R07660, EC 2.1.2.13). Catalysed by UDP-4-amino-4-deoxy-L-arabinose formyltransferase / UDP-glucuronic acid dehydrogenase (UDP-4-keto-hexauronic acid decarboxylating): arnA.
Step 5: UDP-L-Ara4FN => Undecaprenyl phosphate alpha-L-Ara4FN. UDP-L-Ara4FN + di-trans,poly-cis-Undecaprenyl phosphate <=> Undecaprenyl phosphate alpha-L-Ara4FN + UDP (R07661, EC 2.4.2.53). Catalysed by undecaprenyl-phosphate 4-deoxy-4-formamido-L-arabinose transferase: arnC (NK667_10540).
Step 6: Undecaprenyl phosphate alpha-L-Ara4FN => Undecaprenyl phosphate alpha-L-Ara4N. Undecaprenyl phosphate alpha-L-Ara4FN + H2O <=> Undecaprenyl phosphate alpha-L-Ara4N + Formate (R07662, EC 3.5.1.-). Catalysed by undecaprenyl phosphate-alpha-L-ara4FN deformylase: arnD (NK667_10530).

Reaction sequence 4 (genes listed for only part of it)
Step 1: 1,6-Anhydro-N-acetyl-beta-muramate => N-Acetylmuramic acid 6-phosphate. Reaction R12755.
Step 2: N-Acetylmuramic acid 6-phosphate => N-Acetylmuramate. N-Acetylmuramic acid 6-phosphate + H2O <=> N-Acetylmuramate + Orthophosphate (R11785, EC 3.1.3.105). Catalysed by N-acetyl-D-muramate 6-phosphate phosphatase: mupP (NK667_03930).
Step 3: N-Acetylmuramate => N-Acetylmuramic acid alpha-1-phosphate. N-Acetylmuramate + ATP <=> N-Acetylmuramic acid alpha-1-phosphate + ADP (R11024, EC 2.7.1.221). Catalysed by N-acetylmuramate 1-kinase: NK667_30445.
Step 4: N-Acetylmuramic acid alpha-1-phosphate => UDP-N-acetylmuramate. N-Acetylmuramic acid alpha-1-phosphate + UTP <=> UDP-N-acetylmuramate + Diphosphate (R11025, EC 2.7.7.99). Catalysed by N-acetyl-alpha-D-muramate 1-phosphate uridylyltransferase: NK667_30450.

Reaction sequence 5 (genes listed for only part of it)
Step 1: D-Ribulose 5-phosphate => D-Arabinose 5-phosphate. Reaction R01530.
Step 2: D-Arabinose 5-phosphate => 3-Deoxy-D-manno-octulosonate 8-phosphate. 3-Deoxy-D-manno-octulosonate 8-phosphate + Orthophosphate <=> Phosphoenolpyruvate + D-Arabinose 5-phosphate + H2O (R03254, EC 2.5.1.55). Catalysed by 2-dehydro-3-deoxyphosphooctonate aldolase (KDO 8-P synthase): kdsA (NK667_21535).
Step 3: 3-Deoxy-D-manno-octulosonate 8-phosphate => 3-Deoxy-D-manno-octulosonate. Reaction R03350.
Step 4: 3-Deoxy-D-manno-octulosonate => CMP-3-deoxy-D-manno-octulosonate. CTP + 3-Deoxy-D-manno-octulosonate <=> Diphosphate + CMP-3-deoxy-D-manno-octulosonate (R03351, EC 2.7.7.38). Catalysed by 3-deoxy-manno-octulosonate cytidylyltransferase (CMP-KDO synthetase): kdsB (NK667_03485).

Reaction sequence 6 (genes listed for only part of it)
Step 1: D-Glucose 1-phosphate => dTDP-glucose. dTTP + D-Glucose 1-phosphate <=> Diphosphate + dTDP-glucose (R02328, EC 2.7.7.24). Catalysed by glucose-1-phosphate thymidylyltransferase: rfbA (NK667_04010).
Step 2: dTDP-glucose => dTDP-4-oxo-6-deoxy-D-glucose. dTDP-glucose <=> dTDP-4-oxo-6-deoxy-D-glucose + H2O (R06513, EC 4.2.1.46). Catalysed by dTDP-glucose 4,6-dehydratase: rfbB (NK667_04000).
Step 3: dTDP-4-oxo-6-deoxy-D-glucose => dTDP-4-dehydro-beta-L-rhamnose. Reaction R06514.
Step 4: dTDP-4-dehydro-beta-L-rhamnose => dTDP-L-rhamnose. Reaction R02777.

Reaction sequence 7 (genes listed for only part of it)
Step 1: Sedoheptulose 7-phosphate => D-glycero-beta-D-manno-Heptose 7-phosphate. Reaction R05645.
Step 2: D-glycero-beta-D-manno-Heptose 7-phosphate => D-glycero-beta-D-manno-Heptose 1,7-bisphosphate. ATP + D-glycero-beta-D-manno-Heptose 7-phosphate <=> ADP + D-glycero-beta-D-manno-Heptose 1,7-bisphosphate (R05646, EC 2.7.1.167). Catalysed by D-beta-D-heptose 7-phosphate kinase / D-beta-D-heptose 1-phosphate adenosyltransferase: hldE (NK667_24715).
Step 3: D-glycero-beta-D-manno-Heptose 1,7-bisphosphate => D-glycero-beta-D-manno-Heptose 1-phosphate. D-glycero-beta-D-manno-Heptose 1,7-bisphosphate + H2O <=> D-glycero-beta-D-manno-Heptose 1-phosphate + Orthophosphate (R05647, EC 3.1.3.82). Catalysed by D-glycero-D-manno-heptose 1,7-bisphosphate phosphatase: gmhB (NK667_27195).
Step 4: D-glycero-beta-D-manno-Heptose 1-phosphate => ADP-D-glycero-beta-D-manno-heptose. ATP + D-glycero-beta-D-manno-Heptose 1-phosphate <=> Diphosphate + ADP-D-glycero-beta-D-manno-heptose (R05644, EC 2.7.7.70). Catalysed by D-beta-D-heptose 7-phosphate kinase / D-beta-D-heptose 1-phosphate adenosyltransferase: hldE.
Step 5: ADP-D-glycero-beta-D-manno-heptose => ADP-L-glycero-beta-D-manno-heptose. Reaction R05176.

Reaction sequence 8 (genes listed for only part of it)
Step 1: D-Glucose 1-phosphate => CDP-glucose. CTP + D-Glucose 1-phosphate <=> Diphosphate + CDP-glucose (R00956, EC 2.7.7.33). Catalysed by glucose-1-phosphate cytidylyltransferase: rfbF (NK667_19380).
Step 2: CDP-glucose => CDP-4-dehydro-6-deoxy-D-glucose. CDP-glucose <=> CDP-4-dehydro-6-deoxy-D-glucose + H2O (R02426, EC 4.2.1.45). Catalysed by CDP-glucose 4,6-dehydratase: rfbG (NK667_19375).
Step 3: CDP-4-dehydro-6-deoxy-D-glucose => CDP-4-dehydro-3,6-dideoxy-D-glucose. Reaction R03391 or R03392.
Step 4: CDP-4-dehydro-3,6-dideoxy-D-glucose => CDP-abequose. Reaction R08711.

Further reactions
  UDP-N-acetyl-alpha-D-glucosamine => UDP-2-acetamido-2,6-dideoxy-beta-L-arabino-hexos-4-ulose. UDP-N-acetyl-alpha-D-glucosamine <=> UDP-2-acetamido-2,6-dideoxy-beta-L-arabino-hexos-4-ulose + H2O (R09697, EC 4.2.1.115). Catalysed by UDP-N-acetylglucosamine 4,6-dehydratase: pseB (NK667_19340).
  GDP-mannose => GDP-4-dehydro-6-deoxy-D-mannose. GDP-mannose <=> GDP-4-dehydro-6-deoxy-D-mannose + H2O (R00888, EC 4.2.1.47). Catalysed by GDPmannose 4,6-dehydratase: gmd (NK667_27590).
  D-glycero-alpha-D-manno-Heptose 1,7-bisphosphate => D-glycero-alpha-D-manno-Heptose 1-phosphate. D-glycero-alpha-D-manno-Heptose 1,7-bisphosphate + H2O <=> D-glycero-alpha-D-manno-Heptose 1-phosphate + Orthophosphate (R09771, EC 3.1.3.83). Catalysed by D-glycero-D-manno-heptose 1,7-bisphosphate phosphatase: gmhB.
  UDP-N-acetyl-alpha-D-glucosamine <=> UDP-N-acetyl-D-mannosamine (R00420, EC 5.1.3.14). Catalysed by UDP-N-acetylglucosamine 2-epimerase (non-hydrolysing): wecB (NK667_09460).
  alpha-D-Glucose 6-phosphate <=> D-Fructose 6-phosphate (R13199, EC 5.3.1.9). Catalysed by glucose-6-phosphate isomerase: pgi (NK667_32370).
  N-Acetyl-D-glucosamine => N-Acetyl-alpha-D-glucosamine 1-phosphate. N-Acetyl-D-glucosamine + ATP <=> N-Acetyl-alpha-D-glucosamine 1-phosphate + ADP (R08968, EC 2.7.1.162, 2.7.1.-). Catalysed by N-acetylmuramate 1-kinase: NK667_30445.

This pathway is Biosynthesis of nucleotide sugars - Pseudomonas nunensis.
KEGG pathway pnb01250
Class: Pathway map

Modules complete in this genome
  CMP-KDO biosynthesis, ribulose-5P => CMP-KDO (M00063)
  UDP-Glc biosynthesis, Glc => UDP-Glc (M00549)
  Und-P-alpha-L-Ara4N biosynthesis, UDP-Glc => UDP-L-Ara4FN => Und-P-alpha-L-Ara4N (M00761)
  dTDP-L-Rha biosynthesis, Glc-1P => dTDP-L-Rha (M00793)
  UDP-GlcNAc biosynthesis, prokaryotes, Fru-6P => UDP-GlcNAc (M00909)
  UDP-MurNAc biosynthesis, Fru-6P => UDP-MurNAc (M00995)
  UDP-MurNAc biosynthesis, anhMurNAc => UDP-MurNAc (M00996)
  GDP-D-Rha biosynthesis, GDP-Man => GDP-D-Rha (M01018)
